One subsystem of AGORA2 Carnobacterium maltaricum DSM 20342, a genome-scale metabolic model of Carnobacterium maltaricum DSM 20342, version 2.01: 154 reactions and 25 genes (part 2 of 2).
Reactions are grouped by the subsystem they have in other AGORA2 strains.

- Glycerol 3-phosphate + proton + fa3coa,Iso-C15:0 CoA Isopentadecanoyl-CoA → 1-isopentadecanoyl-sn-glycerol 3-phosphate (13-methyl-tetradecanoyl, iso-C15) + Coenzyme A in the cytoplasm. isopentadecanoyl-glycerol-3-phosphate O-acyltransferase (EC 2.3.1.15), encoded by (BR77_RS03165 or BR77_RS07945) and BR77_RS03830.
- 1-isopentadecanoyl-sn-glycerol 3-phosphate (13-methyl-tetradecanoyl, iso-C15) + fa3coa,Iso-C15:0 CoA Isopentadecanoyl-CoA → Coenzyme A + proton + 1,2-diisopentadecanoyl-sn-glycerol 3-phosphate (13-methyl-tetradecanoyl, iso-C15) in the cytoplasm. isopentadecanoyl-1-acylglycerol-3-phosphate O-acyltransferase (EC 2.3.1.51), encoded by BR77_RS01925.
- CTP + proton + 1,2-diisopentadecanoyl-sn-glycerol 3-phosphate (13-methyl-tetradecanoyl, iso-C15) → CDP-1,2-diisopentadecanoylglycerol (13-methyl-tetradecanoyl, iso-C15) + Diphosphate in the cytoplasm. isopentadecanoyl-phosphatidate cytidylyltransferase (EC 2.7.7.41), encoded by BR77_RS02000.
- CDP-1,2-diisopentadecanoylglycerol (13-methyl-tetradecanoyl, iso-C15) + Glycerol 3-phosphate → CMP + proton + Phosphatidylglycerophosphate (13-methyltetradecanoyl, iso-C15) in the cytoplasm. isopentadecanoyl-CDPdiacylglycerolsn-glycerol-3-phosphate 3-phosphatidyltransferase (EC 2.7.8.5), encoded by BR77_RS01175.
- Glycerol 3-phosphate + proton + fa6coa,Iso-C16:0 CoA Isohexadecanoyl-CoA → 1-isohexadecanoyl-sn-glycerol 3-phosphate (14-methyl-pentadecanoyl, iso-C16) + Coenzyme A in the cytoplasm. isohexadecanoyl-glycerol-3-phosphate O-acyltransferase (EC 2.3.1.15), encoded by BR77_RS03830 and (BR77_RS07945 or BR77_RS03165).
- 1-isohexadecanoyl-sn-glycerol 3-phosphate (14-methyl-pentadecanoyl, iso-C16) + fa6coa,Iso-C16:0 CoA Isohexadecanoyl-CoA → Coenzyme A + proton + 1,2-diisohexadecanoyl-sn-glycerol 3-phosphate (14-methyl-pentadecanoyl, iso-C16) in the cytoplasm. isohexadecanoyl-1-acylglycerol-3-phosphate O-acyltransferase (EC 2.3.1.51), encoded by BR77_RS01925.
- CTP + proton + 1,2-diisohexadecanoyl-sn-glycerol 3-phosphate (14-methyl-pentadecanoyl, iso-C16) → CDP-1,2-diisohexadecanoylglycerol (14-methyl-pentadecanoyl, iso-C16) + Diphosphate in the cytoplasm. isohexadecanoyl-phosphatidate cytidylyltransferase (EC 2.7.7.41), encoded by BR77_RS02000.
- CDP-1,2-diisohexadecanoylglycerol (14-methyl-pentadecanoyl, iso-C16) + Glycerol 3-phosphate → CMP + proton + Phosphatidylglycerophosphate (14-methylpentadecanoyl, iso-C16) in the cytoplasm. isohexadecanoyl-CDPdiacylglycerolsn-glycerol-3-phosphate 3-phosphatidyltransferase (EC 2.7.8.5), encoded by BR77_RS01175.
- Glycerol 3-phosphate + fa11coa, Iso-C17:0 CoA Isoheptadecanoyl-CoA → 1-isoheptadecanoyl-sn-glycerol 3-phosphate (15-methyl-hexadecanoyl, iso-C17) + Coenzyme A in the cytoplasm. isoheptadecanoyl-glycerol-3-phosphate O-acyltransferase (EC 2.3.1.15), encoded by (BR77_RS07945 or BR77_RS03165) and BR77_RS03830.
- 1-isoheptadecanoyl-sn-glycerol 3-phosphate (15-methyl-hexadecanoyl, iso-C17) + fa11coa, Iso-C17:0 CoA Isoheptadecanoyl-CoA → Coenzyme A + 1,2-diisoheptadecanoyl-sn-glycerol 3-phosphate (15-methyl-hexadecanoyl, iso-C17) in the cytoplasm. isoheptadecanoyl-1-acylglycerol-3-phosphate O-acyltransferase (EC 2.3.1.51), encoded by BR77_RS01925.
- CTP + proton + 1,2-diisoheptadecanoyl-sn-glycerol 3-phosphate (15-methyl-hexadecanoyl, iso-C17) → CDP-1,2-diisoheptadecanoylglycerol (15-methyl-hexadecanoyl, iso-C17) + Diphosphate in the cytoplasm. isoheptadecanoyl-phosphatidate cytidylyltransferase (EC 2.7.7.41), encoded by BR77_RS02000.
- CDP-1,2-diisoheptadecanoylglycerol (15-methyl-hexadecanoyl, iso-C17) + Glycerol 3-phosphate → CMP + proton + Phosphatidylglycerophosphate (15-methyl-hexadecanoyl, iso-C17) in the cytoplasm. isoheptadecanoyl-CDPdiacylglycerolsn-glycerol-3-phosphate 3-phosphatidyltransferase (EC 2.7.8.5), encoded by BR77_RS01175.
- Water + Phosphatidylglycerophosphate (15-methyl-hexadecanoyl, iso-C17) → Phosphatidylglycerol (15-methyl-hexadecanoyl, iso-C17) + hydrogenphosphate in the cytoplasm. isoheptadecanoyl-Phosphatidylglycerophosphate phosphohydrolase (EC 3.1.3.27), no gene assigned.
- CDP-1,2-diisoheptadecanoylglycerol (15-methyl-hexadecanoyl, iso-C17) + L-serine → CMP + proton + Phosphatidylserine (15-methyl-hexadecanoyl, iso-C17) in the cytoplasm. isoheptadecanoyl-CDPdiacylglycerol-serine O-phosphatidyltransferase (EC 2.7.8.8), no gene assigned.
- proton + Phosphatidylserine (15-methyl-hexadecanoyl, iso-C17) → Carbon dioxide + Phosphatidylethanolamine (15-methyl-hexadecanoyl, iso-C17) in the cytoplasm. isoheptadecanoyl-phosphatidylserine decarboxylase (EC 4.1.1.65), no gene assigned.
- CTP + Glycerol 3-phosphate + proton → CDPglycerol + Diphosphate in the cytoplasm. glycerol-3-phosphate cytidylyltransferase (EC 2.7.7.39), no gene assigned.
- Glycerol 3-phosphate + Nicotinamide adenine dinucleotide ⇌ Dihydroxyacetone phosphate + proton + Nicotinamide adenine dinucleotide - reduced in the cytoplasm. Glycerol-3-Phosphate Dehydrogenase (NAD) (EC 1.1.1.94), encoded by BR77_RS15210.
- Glycerol 3-phosphate + Nicotinamide adenine dinucleotide phosphate → Dihydroxyacetone phosphate + proton + Nicotinamide adenine dinucleotide phosphate - reduced in the cytoplasm. glycerol-3-phosphate dehydrogenase (NADP) (EC 1.1.1.94), encoded by BR77_RS15210.
- Glycerol 3-phosphate + Ubiquinone-8 → Dihydroxyacetone phosphate + Ubiquinol-8 in the cytoplasm. glycerol-3-phosphate dehydrogenase (ubiquinone-8) (EC 1.1.99.5), encoded by BR77_RS05705.
- Glycerol 3-phosphate + Menaquinone 8 → Dihydroxyacetone phosphate + Menaquinol 8 in the cytoplasm. glycerol-3-phosphate dehydrogenase (menaquinone-8) (EC 1.1.99.5), encoded by BR77_RS05705.
- 2-Demethylmenaquinone 8 + Glycerol 3-phosphate → 2-Demethylmenaquinol 8 + Dihydroxyacetone phosphate in the cytoplasm. glycerol-3-phosphate dehydrogenase (demethylmenaquinone-8) (EC 1.1.99.5), encoded by BR77_RS05705.
- Flavin adenine dinucleotide oxidized + Glycerol 3-phosphate → Dihydroxyacetone phosphate + Flavin adenine dinucleotide reduced in the cytoplasm. glycerol 3 phosphate dehydrogenase FAD (EC 1.1.5.3), encoded by BR77_RS05705.
- Glycerol 3-phosphate + O2 → Dihydroxyacetone phosphate + Hydrogen peroxide in the cytoplasm. glycerol 3 phosphate oxidase (EC 1.1.3.21), encoded by BR77_RS10595.
- CDP-1,2-dioctadecanoylglycerol + L-serine → CMP + proton + phosphatidylserine (dioctadecanoyl, n-C18:0) in the cytoplasm. Phosphatidylserine syntase (n-C18:0) (EC 2.7.8.8), no gene assigned.
- proton + phosphatidylserine (dioctadecanoyl, n-C18:0) → Carbon dioxide + phosphatidylethanolamine (dioctadecanoyl, n-C18:0) in the cytoplasm. Phosphatidylserine decarboxylase (n-C18:0) (EC 4.1.1.65), no gene assigned.
- Acetyl-CoA + Water + 2,3,4,5-Tetrahydrodipicolinate ⇌ N Acetyl L 2 amino 6 oxopimelate + Coenzyme A in the cytoplasm. apolipoprotein N acyl transferase (EC 2.3.1.-), encoded by BR77_RS00835.
- 1,2-Diacyl-sn-glycerol (didodecanoyl, n-C12:0) + ATP → ADP + proton + 1,2-didodecanoyl-sn-glycerol 3-phosphate in the cytoplasm. diacylglycerol kinase (n-C12:0) (EC 2.7.1.107), encoded by BR77_RS02455.
- 1,2-Diacyl-sn-glycerol (ditetradecanoyl, n-C14:0) + ATP → ADP + proton + 1,2-ditetradecanoyl-sn-glycerol 3-phosphate in the cytoplasm. diacylglycerol kinase (n-C14:0) (EC 2.7.1.107), encoded by BR77_RS02455.
- 1,2-Diacyl-sn-glycerol (ditetradec-7-enoyl, n-C14:1) + ATP → ADP + proton + 1,2-ditetradec-7-enoyl-sn-glycerol 3-phosphate in the cytoplasm. diacylglycerol kinase (n-C14:1) (EC 2.7.1.107), encoded by BR77_RS02455.
- 1,2-Diacyl-sn-glycerol (dihexadecanoyl, n-C16:0) + ATP → ADP + proton + 1,2-dihexadecanoyl-sn-glycerol 3-phosphate in the cytoplasm. diacylglycerol kinase (n-C16:0) (EC 2.7.1.107), encoded by BR77_RS02455.
- 1,2-Diacyl-sn-glycerol (dihexadec-9-enoyl, n-C16:1) + ATP → ADP + proton + 1,2-dihexadec-9-enoyl-sn-glycerol 3-phosphate in the cytoplasm. diacylglycerol kinase (n-C16:1) (EC 2.7.1.107), encoded by BR77_RS02455.
- 1,2-Diacyl-sn-glycerol (dioctadecanoyl, n-C18:0) + ATP → ADP + proton + 1,2-dioctadecanoyl-sn-glycerol 3-phosphate in the cytoplasm. diacylglycerol kinase (n-C18:0) (EC 2.7.1.107), encoded by BR77_RS02455.
- 1,2-Diacyl-sn-glycerol (dioctadec-11-enoyl, n-C18:1) + ATP → ADP + proton + 1,2-dioctadec-11-enoyl-sn-glycerol 3-phosphate in the cytoplasm. diacylglycerol kinase (n-C18:1) (EC 2.7.1.107), encoded by BR77_RS02455.
- sn-Glycero-3-phosphocholine + Water → Choline + Glycerol 3-phosphate + proton in the cytoplasm. Glycerophosphodiester Phosphodiesterase (Glycerophosphocholine) (EC 3.1.4.2, 3.1.4.46), encoded by BR77_RS01430 or BR77_RS02770 or BR77_RS13205 or BR77_RS13200 or BR77_RS08000 or BR77_RS10730.
- 1,2-Dianteisoheptadecanoyl-sn-glycerol + ATP → ADP + proton + 1,2-dianteisoheptadecanoyl-sn-glycerol 3-phosphate (14-methyl-hexadecanoyl, anteiso-C17) in the cytoplasm. anteisoheptadecanoyl-Diacylglycerol kinase (EC 2.7.1.107), encoded by BR77_RS02455.
- 1,2-Dianteisopentadecanoyl-sn-glycerol + ATP → ADP + proton + 1,2-dianteisopentadecanoyl-sn-glycerol 3-phosphate (12-methyl-tetradecanoyl, anteiso-C15) in the cytoplasm. anteisopentadecanoyl-Diacylglycerol kinase (EC 2.7.1.107), encoded by BR77_RS02455.
- 1,2-Diisoheptadecanoyl-sn-glycerol + ATP → ADP + proton + 1,2-diisoheptadecanoyl-sn-glycerol 3-phosphate (15-methyl-hexadecanoyl, iso-C17) in the cytoplasm. isoheptadecanoyl-Diacylglycerol kinase (EC 2.7.1.107), encoded by BR77_RS02455.
- 1,2-Diisohexadecanoyl-sn-glycerol + ATP → ADP + proton + 1,2-diisohexadecanoyl-sn-glycerol 3-phosphate (14-methyl-pentadecanoyl, iso-C16) in the cytoplasm. isohexadecanoyl-Diacylglycerol kinase (EC 2.7.1.107), encoded by BR77_RS02455.
- 1,2-Diisopentadecanoyl-sn-glycerol + ATP → ADP + proton + 1,2-diisopentadecanoyl-sn-glycerol 3-phosphate (13-methyl-tetradecanoyl, iso-C15) in the cytoplasm. isopentadecanoyl-Diacylglycerol kinase (EC 2.7.1.107), encoded by BR77_RS02455.
- 1,2-Diisotetradecanoyl-sn-glycerol + ATP → ADP + proton + 1,2-diisotetradecanoyl-sn-glycerol 3-phosphate (12-methyl-tridecanoyl, iso-C14) in the cytoplasm. isotetradecanoyl-Diacylglycerol kinase (EC 2.7.1.107), encoded by BR77_RS02455.
- 1-Acyl-sn-glycero-3-phosphoethanolamine (n-C12:0) + Water → laurate + sn-Glycero-3-phosphoethanolamine + proton in the cytoplasm. Lysophospholipase L1 (2-acylglycerophosphoethanolamine, n-C12:0) (EC 3.1.1.5), encoded by BR77_RS10500.
- sn-Glycero-3-phosphoethanolamine + Water → Ethanolamine + Glycerol 3-phosphate + proton in the cytoplasm. Glycerophosphodiester phosphodiesterase (Glycerophosphoethanolamine) (EC 3.1.4.46), encoded by BR77_RS13205 or BR77_RS13200 or BR77_RS08000 or BR77_RS10730 or BR77_RS02770 or BR77_RS01430.
- 1-Acyl-sn-glycero-3-phosphoethanolamine (n-C14:0) + Water → sn-Glycero-3-phosphoethanolamine + proton + tetradecanoate (n-C14:0) in the cytoplasm. Lysophospholipase L1 (2-acylglycerophosphoethanolamine, n-C14:0) (EC 3.1.1.5), encoded by BR77_RS10500.
- 1-Acyl-sn-glycero-3-phosphoethanolamine (n-C14:1) + Water → sn-Glycero-3-phosphoethanolamine + proton + tetradecenoate (n-C14:1) in the cytoplasm. Lysophospholipase L1 (2-acylglycerophosphoethanolamine, n-C14:1) (EC 3.1.1.5), encoded by BR77_RS10500.
- 1-Acyl-sn-glycero-3-phosphoethanolamine (n-C16:0) + Water → sn-Glycero-3-phosphoethanolamine + proton + Hexadecanoate (n-C16:0) in the cytoplasm. Lysophospholipase L1 (2-acylglycerophosphoethanolamine, n-C16:0) (EC 3.1.1.5), encoded by BR77_RS10500.
- 1-Acyl-sn-glycero-3-phosphoethanolamine (n-C16:1) + Water → sn-Glycero-3-phosphoethanolamine + proton + Hexadecenoate (n-C16:1) in the cytoplasm. Lysophospholipase L1 (2-acylglycerophosphoethanolamine, n-C16:1) (EC 3.1.1.5), encoded by BR77_RS10500.
- 1-Acyl-sn-glycero-3-phosphoethanolamine (n-C18:0) + Water → sn-Glycero-3-phosphoethanolamine + proton + octadecanoate (n-C18:0) in the cytoplasm. Lysophospholipase L1 (2-acylglycerophosphoethanolamine, n-C18:0) (EC 3.1.1.5), encoded by BR77_RS10500.
- 1-Acyl-sn-glycero-3-phosphoethanolamine (n-C18:1) + Water → sn-Glycero-3-phosphoethanolamine + proton + octadecenoate (n-C18:1) in the cytoplasm. Lysophospholipase L1 (2-acylglycerophosphoethanolamine, n-C18:1) (EC 3.1.1.5), encoded by BR77_RS10500.
- 1-Acyl-sn-glycero-3-phosphoglycerol (n-C12:0) + Water → laurate + Glycerophosphoglycerol + proton in the cytoplasm. Lysophospholipase L1 (2-acylglycerophosphoglycerol, n-C12:0) (EC 3.1.1.5), encoded by BR77_RS10500.
- Glycerophosphoglycerol + Water → Glycerol 3-phosphate + Glycerol + proton in the cytoplasm. Glycerophosphodiester phosphodiesterase (Glycerophosphoglycerol) (EC 3.1.4.46), encoded by BR77_RS10730 or BR77_RS08000 or BR77_RS13200 or BR77_RS13205 or BR77_RS01430 or BR77_RS02770.
- 1-Acyl-sn-glycero-3-phosphoglycerol (n-C14:0) + Water → Glycerophosphoglycerol + proton + tetradecanoate (n-C14:0) in the cytoplasm. Lysophospholipase L1 (2-acylglycerophosphoglycerol, n-C14:0) (EC 3.1.1.5), encoded by BR77_RS10500.
- 1-Acyl-sn-glycero-3-phosphoglycerol (n-C14:1) + Water → Glycerophosphoglycerol + proton + tetradecenoate (n-C14:1) in the cytoplasm. Lysophospholipase L1 (2-acylglycerophosphoglycerol, n-C14:1) (EC 3.1.1.5), encoded by BR77_RS10500.
- 1-Acyl-sn-glycero-3-phosphoglycerol (n-C16:0) + Water → Glycerophosphoglycerol + proton + Hexadecanoate (n-C16:0) in the cytoplasm. Lysophospholipase L1 (2-acylglycerophosphoglycerol, n-C16:0) (EC 3.1.1.5), encoded by BR77_RS10500.
- 1-Acyl-sn-glycero-3-phosphoglycerol (n-C16:1) + Water → Glycerophosphoglycerol + proton + Hexadecenoate (n-C16:1) in the cytoplasm. Lysophospholipase L1 (2-acylglycerophosphoglycerol, n-C16:1) (EC 3.1.1.5), encoded by BR77_RS10500.
- 1-Acyl-sn-glycero-3-phosphoglycerol (n-C18:0) + Water → Glycerophosphoglycerol + proton + octadecanoate (n-C18:0) in the cytoplasm. Lysophospholipase L1 (2-acylglycerophosphoglycerol, n-C18:0) (EC 3.1.1.5), encoded by BR77_RS10500.
- 1-Acyl-sn-glycero-3-phosphoglycerol (n-C18:1) + Water → Glycerophosphoglycerol + proton + octadecenoate (n-C18:1) in the cytoplasm. Lysophospholipase L1 (2-acylglycerophosphoglycerol, n-C18:1) (EC 3.1.1.5), encoded by BR77_RS10500.
- 2-dodecanoyl-sn-glycerol 3-phosphate + Water → laurate + Glycerol 3-phosphate + 2 proton in the cytoplasm. Lysophospholipase L2 (2-acylglycerophosphotidate, n-C12:0) (EC 3.1.1.5), encoded by BR77_RS10500.
- 2-tetradecanoyl-sn-glycerol 3-phosphate + Water → Glycerol 3-phosphate + 2 proton + tetradecanoate (n-C14:0) in the cytoplasm. Lysophospholipase L2 (2-acylglycerophosphotidate, n-C14:0) (EC 3.1.1.5), encoded by BR77_RS10500.
- 2-tetradec-7-enoyl-sn-glycerol 3-phosphate + Water → Glycerol 3-phosphate + 2 proton + tetradecenoate (n-C14:1) in the cytoplasm. Lysophospholipase L2 (2-acylglycerophosphotidate, n-C14:1) (EC 3.1.1.5), encoded by BR77_RS10500.
- 2-hexadecanoyl-sn-glycerol 3-phosphate + Water → Glycerol 3-phosphate + 2 proton + Hexadecanoate (n-C16:0) in the cytoplasm. Lysophospholipase L2 (2-acylglycerophosphotidate, n-C16:0) (EC 3.1.1.5), encoded by BR77_RS10500.
- 2-hexadec-9-enoyl-sn-glycerol 3-phosphate + Water → Glycerol 3-phosphate + 2 proton + Hexadecenoate (n-C16:1) in the cytoplasm. Lysophospholipase L2 (2-acylglycerophosphotidate, n-C16:1) (EC 3.1.1.5), encoded by BR77_RS10500.
- 2-octadecanoyl-sn-glycerol 3-phosphate + Water → Glycerol 3-phosphate + 2 proton + octadecanoate (n-C18:0) in the cytoplasm. Lysophospholipase L2 (2-acylglycerophosphotidate, n-C18:0) (EC 3.1.1.5), encoded by BR77_RS10500.
- 2-octadec-11-enoyl-sn-glycerol 3-phosphate + Water → Glycerol 3-phosphate + 2 proton + octadecenoate (n-C18:1) in the cytoplasm. Lysophospholipase L2 (2-acylglycerophosphotidate, n-C18:1) (EC 3.1.1.5), encoded by BR77_RS10500.
- 2-Acyl-sn-glycero-3-phosphoethanolamine (n-C12:0) + Water → laurate + sn-Glycero-3-phosphoethanolamine + proton in the cytoplasm. Lysophospholipase L2 (2-acylglycerophosphoethanolamine, n-C12:0) (EC 3.1.1.5), encoded by BR77_RS10500.
- 2-Acyl-sn-glycero-3-phosphoethanolamine (n-C14:0) + Water → sn-Glycero-3-phosphoethanolamine + proton + tetradecanoate (n-C14:0) in the cytoplasm. Lysophospholipase L2 (2-acylglycerophosphoethanolamine, n-C14:0) (EC 3.1.1.5), encoded by BR77_RS10500.
- 2-Acyl-sn-glycero-3-phosphoethanolamine (n-C14:1) + Water → sn-Glycero-3-phosphoethanolamine + proton + tetradecenoate (n-C14:1) in the cytoplasm. Lysophospholipase L2 (2-acylglycerophosphoethanolamine, n-C14:1) (EC 3.1.1.5), encoded by BR77_RS10500.
- 2-Acyl-sn-glycero-3-phosphoethanolamine (n-C16:0) + Water → sn-Glycero-3-phosphoethanolamine + proton + Hexadecanoate (n-C16:0) in the cytoplasm. Lysophospholipase L2 (2-acylglycerophosphoethanolamine, n-C16:0) (EC 3.1.1.5), encoded by BR77_RS10500.
- 2-Acyl-sn-glycero-3-phosphoethanolamine (n-C16:1) + Water → sn-Glycero-3-phosphoethanolamine + proton + Hexadecenoate (n-C16:1) in the cytoplasm. Lysophospholipase L2 (2-acylglycerophosphoethanolamine, n-C16:1) (EC 3.1.1.5), encoded by BR77_RS10500.
- 2-Acyl-sn-glycero-3-phosphoethanolamine (n-C18:0) + Water → sn-Glycero-3-phosphoethanolamine + proton + octadecanoate (n-C18:0) in the cytoplasm. Lysophospholipase L2 (2-acylglycerophosphoethanolamine, n-C18:0) (EC 3.1.1.5), encoded by BR77_RS10500.
- 2-Acyl-sn-glycero-3-phosphoethanolamine (n-C18:1) + Water → sn-Glycero-3-phosphoethanolamine + proton + octadecenoate (n-C18:1) in the cytoplasm. Lysophospholipase L2 (2-acylglycerophosphoethanolamine, n-C18:1) (EC 3.1.1.5), encoded by BR77_RS10500.
- 2-Acyl-sn-glycero-3-phosphoglycerol (n-C12:0) + Water → laurate + Glycerophosphoglycerol + proton in the cytoplasm. Lysophospholipase L2 (2-acylglycerophosphoglycerol, n-C12:0) (EC 3.1.1.5), encoded by BR77_RS10500.
- 2-Acyl-sn-glycero-3-phosphoglycerol (n-C14:0) + Water → Glycerophosphoglycerol + proton + tetradecanoate (n-C14:0) in the cytoplasm. Lysophospholipase L2 (2-acylglycerophosphoglycerol, n-C14:0) (EC 3.1.1.5), encoded by BR77_RS10500.
- 2-Acyl-sn-glycero-3-phosphoglycerol (n-C14:1) + Water → Glycerophosphoglycerol + proton + tetradecenoate (n-C14:1) in the cytoplasm. Lysophospholipase L2 (2-acylglycerophosphoglycerol, n-C14:1) (EC 3.1.1.5), encoded by BR77_RS10500.
- 2-Acyl-sn-glycero-3-phosphoglycerol (n-C16:0) + Water → Glycerophosphoglycerol + proton + Hexadecanoate (n-C16:0) in the cytoplasm. Lysophospholipase L2 (2-acylglycerophosphoglycerol, n-C16:0) (EC 3.1.1.5), encoded by BR77_RS10500.
- 2-Acyl-sn-glycero-3-phosphoglycerol (n-C16:1) + Water → Glycerophosphoglycerol + proton + Hexadecenoate (n-C16:1) in the cytoplasm. Lysophospholipase L2 (2-acylglycerophosphoglycerol, n-C16:1) (EC 3.1.1.5), encoded by BR77_RS10500.
- 2-Acyl-sn-glycero-3-phosphoglycerol (n-C18:0) + Water → Glycerophosphoglycerol + proton + octadecanoate (n-C18:0) in the cytoplasm. Lysophospholipase L2 (2-acylglycerophosphoglycerol, n-C18:0) (EC 3.1.1.5), encoded by BR77_RS10500.
- 2-Acyl-sn-glycero-3-phosphoglycerol (n-C18:1) + Water → Glycerophosphoglycerol + proton + octadecenoate (n-C18:1) in the cytoplasm. Lysophospholipase L2 (2-acylglycerophosphoglycerol, n-C18:1) (EC 3.1.1.5), encoded by BR77_RS10500.

Subsystem: Glycerophospholipid metabolism